# Glutathione metabolism - Corynebacterium diphtheriae HC04
KEGG pathway cda00480
Organism: Corynebacterium diphtheriae HC04 (Prokaryotes > Bacteria > Actinomycetota > Corynebacterium)
The steps and any description are KEGG's general ones. This genome's genes are matched to them by orthology.
Class: Metabolism > Metabolism of other amino acids

Reactions:
L-Glutamate => gamma-L-Glutamyl-L-cysteine. ATP + L-Glutamate + L-Cysteine <=> ADP + Orthophosphate + gamma-L-Glutamyl-L-cysteine (R00894, EC 6.3.2.2). Catalysed by glutamate---cysteine ligase / carboxylate-amine ligase: CDHC04_1964.
Glutathione => Glutathione disulfide. Hydrogen peroxide + 2 Glutathione <=> Glutathione disulfide + 2 H2O (R00274, EC 1.11.1.9). Catalysed by glutathione peroxidase: gpx (CDHC04_1812).
Cys-Gly => Glycine + L-Cysteine. Cys-Gly + H2O <=> L-Cysteine + Glycine (R00899, EC 3.4.11.1, 3.4.11.2). Catalysed by leucyl aminopeptidase: pepB (CDHC04_1549); aminopeptidase N: pepN (CDHC04_1705).
R-S-Cysteinylglycine => S-Substituted L-cysteine + Glycine. R-S-Cysteinylglycine + H2O <=> S-Substituted L-cysteine + Glycine (R04951, EC 3.4.11.1, 3.4.11.2). Catalysed by leucyl aminopeptidase: pepB; aminopeptidase N: pepN.
NADP+ => NADPH. Isocitrate + NADP+ <=> 2-Oxoglutarate + CO2 + NADPH + H+ (R00267, EC 1.1.1.42). Catalysed by isocitrate dehydrogenase: icd (CDHC04_0538).
NADP+ => NADPH. 6-Phospho-D-gluconate + NADP+ <=> D-Ribulose 5-phosphate + CO2 + NADPH + H+ (R01528, EC 1.1.1.44). Catalysed by 6-phosphogluconate dehydrogenase: gnd (CDHC04_1126).
NADP+ => NADPH. beta-D-Glucose 6-phosphate + NADP+ <=> D-Glucono-1,5-lactone 6-phosphate + NADPH + H+ (R02736, EC 1.1.1.363, 1.1.1.49). Catalysed by glucose-6-phosphate 1-dehydrogenase: zwf (CDHC04_1214).

Compounds on the reference map, across all species:
NADPH; NADP+; Acetyl-CoA; L-Glutamate; Glycine; Glutathione; Ascorbate; L-Ornithine; L-Cysteine; Glutathione disulfide; Putrescine; L-Amino acid; Spermidine; gamma-L-Glutamyl-L-cysteine; Spermine; RX; Cys-Gly; Cadaverine; 5-Oxoproline; Trypanothione; R-S-Glutathione; Trypanothione disulfide; Bis-gamma-glutamylcystine; (5-L-Glutamyl)-L-amino acid; Dehydroascorbate; S-Substituted L-cysteine; S-Substituted N-acetyl-L-cysteine; R-S-Cysteinylglycine; Glutathionylspermidine; Glutathionylspermine; Bis(glutathionyl)spermine; Bis(glutathionyl)spermine disulfide; Aminopropylcadaverine; Glutathionylaminopropylcadaverine; Homotrypanothione; Homotrypanothione disulfide; Tryparedoxin; Tryparedoxin disulfide

Related pathways:
Arginine biosynthesis; Alanine, aspartate and glutamate metabolism; Cysteine and methionine metabolism; Taurine and hypotaurine metabolism; Cyanoamino acid metabolism
